One subsystem of AGORA2 Staphylococcus aureus subsp aureus 21189, a genome-scale metabolic model of Staphylococcus aureus subsp aureus 21189, version 2.01: 10 reactions and 10 genes.

- L-Glutamate 1-semialdehyde <=> 5-Amino-4-oxopentanoate in the cytosol. glutamate-1-semialdehyde aminotransferase (EC 5.4.3.8), encoded by SA21189_RS11600 or SA21189_RS12275.
- 2 5-Amino-4-oxopentanoate => 2 H2O + H+ + Porphobilinogen in the cytosol. Porphobilinogen Synthase (EC 4.2.1.24), encoded by SA21189_RS11605.
- H2O + 4 Porphobilinogen => Hydroxymethylbilane + 4 Ammonium in the cytosol. Hydroxymethylbilane Synthase (EC 2.5.1.61, 4.3.1.8), encoded by SA21189_RS11615.
- Hydroxymethylbilane => H2O + Uroporphyrinogen III in the cytosol. Uroporphyrinogen-Iii Synthase (EC 4.2.1.75), encoded by SA21189_RS11610.
- 4 H+ + Uroporphyrinogen III => 4 CO2 + Coproporphyrinogen III in the cytosol. Uroporphyrinogen Decarboxylase (Uroporphyrinogen Iii) (EC 4.1.1.37), encoded by SA21189_RS08835.
- Coproporphyrinogen III + 2 H+ + O2 => 2 CO2 + 2 H2O + Protoporphyrinogen IX in the cytosol. Coproporphyrinogen Oxidase (O2 Required) (EC 1.3.3.3), encoded by SA21189_RS11245.
- 3 O2 + 2 Protoporphyrinogen IX => 6 H2O + 2 Protoporphyrin in the cytosol. protoporphyrin hydrolase (EC 1.3.3.4), encoded by SA21189_RS08825.
- Fe2+ + Protoporphyrin => 2 H+ + Protoheme in the cytosol. Ferrochelatase, Cytosol, encoded by SA21189_RS08830.
- Farnesyl diphosphate + H2O + Protoheme => Heme O + Diphosphate in the cytosol. Heme O synthase (EC 2.5.1.-), encoded by SA21189_RS07455.
- UroporphyrinogenI + 4 H+ => 4 CO2 + Coproporphyrinogen I in the cytosol. uroporphyrinogen decarboxylase (uroporphyrinogen I) (EC 4.1.1.37), encoded by SA21189_RS08835.

Genes: SA21189_RS11245, SA21189_RS08830, SA21189_RS11600, SA21189_RS12275, SA21189_RS07455, SA21189_RS11615, SA21189_RS11605, SA21189_RS08825, SA21189_RS11610, SA21189_RS08835

Subsystem: Heme synthesis